AGORA2 Escherichia coli H299: Galactose metabolism
Organism: Escherichia coli H299
15 reactions and 23 genes.

- 6-Phospho-D-galactose <-> D-Tagatose 6-phosphate in the cytosol. galactose-6-phosphate isomerase (EC 5.3.1.26), encoded by WP_000151734.1 or ECOG_RS21450. MetaNetX MNXR55526.
- Galactitol 1-phosphate + NAD+ <-> H+ + NADH + D-Tagatose 6-phosphate in the cytosol. Galactitol-1-phosphate dehydrogenase (EC 1.1.1.251), encoded by (ECOG_RS10810 or WP_000844208.1) or (WP_000844208.1 or ECOG_RS10810). MetaNetX MNXR2713.
- D-Galactonate -> 2-Dehydro-3-deoxy-D-galactonate + H2O in the cytosol. galactonate dehydratase (EC 4.2.1.6), encoded by ECOG_RS02920 or ECOG_RS02920. MetaNetX MNXR2500.
- 2-Dehydro-3-deoxy-D-galactonate + ATP -> 2-Dehydro-3-deoxy-D-galactonate 6-phosphate + ADP + H+ in the cytosol. 2-dehydro-3-deoxygalactonokinase (EC 2.7.1.58), encoded by ECOG_RS02910 or ECOG_RS02125. MetaNetX MNXR33792.
- 2-Dehydro-3-deoxy-D-galactonate 6-phosphate <-> Glyceraldehyde 3-phosphate + Pyruvate in the cytosol. 2-dehydro-3-deoxy-6-phosphogalactonate aldolase (EC 4.1.2.21), encoded by (ECOG_RS02130 or ECOG_RS02915) or ECOG_RS06285. MetaNetX MNXR55208.
- D-Tagatose 1,6-biphosphate <-> Dihydroxyacetone phosphate + Glyceraldehyde 3-phosphate in the cytosol. Tagatose-bisphosphate aldolase (EC 4.1.2.40), encoded by ECOG_RS05915. MetaNetX MNXR51075.
- Galactitol 1-phosphate + NAD+ <-> L-Tagatose 6-phosphate + NADH in the cytosol. galactitol-1-phosphate:NAD+ oxidoreductase, encoded by ECOG_RS10810 or WP_000844208.1.
- 3-Ketolactose + H2O <-> 3-Keto-beta-D-galactose + beta D-glucose in the cytosol. 3-Ketolactose galactohydrolase, encoded by ECOG_RS20125.
- H2O + Lactose -> D-Galactose + D-glucose in the cytosol. b-galactosidase (EC 3.2.1.23), encoded by ECOG_RS20125 or ECOG_RS20125. MetaNetX MNXR93705.
- ATP + D-Galactose -> ADP + D-galactopyranose 1-phosphate + H+ in the cytosol. Galactokinase (EC 2.7.1.6), encoded by ECOG_RS18165 or WP_000053430.1. MetaNetX MNXR32659.
- D-galactopyranose 1-phosphate + H+ + UTP <-> Diphosphate + UDP-D-galactose(2-) in the cytosol. Galactose-1-Phosphate Uridylyltransferase (EC 2.7.7.10, 2.7.7.64), encoded by ECOG_RS18160 or WP_000191497.1. Rhea 14212; KEGG R00502; MetaNetX MNXR100014.
- UDPglucose <-> UDP-D-galactose(2-) in the cytosol. UDPglucose 4-Epimerase (EC 5.1.3.2), encoded by WP_001265443.1 or ECOG_RS11020 or ECOG_RS18155. KEGG R00291; MetaNetX MNXR105057.
- D-galactopyranose 1-phosphate + UDPglucose <-> D-Glucose 1-phosphate + UDP-D-galactose(2-) in the cytosol. UDPglucose-Hexose-1-Phosphate Uridylyltransferase (EC 2.7.7.12), no gene assigned. KEGG R00955; MetaNetX MNXR105090.
- D-Glucose 1-phosphate + H+ + UTP <-> Diphosphate + UDPglucose in the cytosol. UTP-Glucose-1-Phosphate Uridylyltransferase (EC 2.7.7.9), encoded by ECOG_RS15605 or WP_000718995.1 or ECOG_RS11025. MetaNetX MNXR69105.
- 1,4-Lactone + H2O <-> 4-Hydroxyacid + H+ in the cytosol. 1,4-Lactone hydroxyacylhydrolase, encoded by WP_000635528.1.